# Cardiolipin Biosynthesis CL(i-12:0/a-13:0/i-16:0/i-17:0) (SMP0049636, PW050544)

Organism: Homo sapiens
Category: Disease

## Description
Cardiolipin (CL) is an important component of the inner mitochondrial membrane where it constitutes about 20% of the total lipid composition. It is essential for the optimal function of numerous enzymes that are involved in mitochondrial energy metabolism. (Wikipedia) Cardiolipin biosynthesis occurs mainly in the mitochondria, but there also exists an alternative synthesis route for CDP-diacylglycerol that takes place in the endoplasmic reticulum. This second route may supplement this pathway. All membrane-localized enzymes are coloured dark green in the image. First, dihydroxyacetone phosphate (or glycerone phosphate) from glycolysis is used by the cytosolic enzyme glycerol-3-phosphate dehydrogenase [NAD(+)] to synthesize sn-glycerol 3-phosphate. Second, the mitochondrial outer membrane enzyme glycerol-3-phosphate acyltransferase esterifies an acyl-group to the sn-1 position of sn-glycerol 3-phosphate to form 1-acyl-sn-glycerol 3-phosphate (lysophosphatidic acid or LPA). Third, the enzyme 1-acyl-sn-glycerol-3-phosphate acyltransferase converts LPA into phosphatidic acid (PA or 1,2-diacyl-sn-glycerol 3-phosphate) by esterifying an acyl-group to the sn-2 position of the glycerol backbone. PA is then transferred to the inner mitochondrial membrane to continue cardiolipin synthesis. Fourth, magnesium-dependent phosphatidate cytidylyltransferase catalyzes the conversion of PA into CDP-diacylglycerol. Fifth, CDP-diacylglycerol--glycerol-3-phosphate 3-phosphatidyltransferase synthesizes phosphatidylglycerophosphate (PGP). Sixth, phosphatidylglycerophosphatase and protein-tyrosine phosphatase dephosphorylates PGP to form phosphatidylglycerol (PG). Last, cardiolipin synthase catalyzes the synthesis of cardiolipin by transferring a phosphatidyl group from a second CDP-diacylglycerol to PG. It requires a divalent metal cation cofactor. Newly synthesized cardiolipins undergo remodeling, a process carried out by the enzyme tafazzin. A mutated tafazzin gene disrupts this post-synthetic remodeling and causes Barth syndrome (BTHS), an X-linked human disease (PMID: 16973164). BTHS patients seem to lack acyl specificity and consequently, many potential cardiolipin species can exist (PMID: 16226238).

## Proteins
Phosphatidate cytidylyltransferase 2 (CDS2, O95674); Cardiolipin synthase (CRLS1, Q9UJA2); CDP-diacylglycerol--glycerol-3-phosphate 3-phosphatidyltransferase, mitochondrial (PGS1, Q32NB8); Glycerol-3-phosphate acyltransferase 1, mitochondrial (GPAM, Q9HCL2); Glycerol-3-phosphate dehydrogenase [NAD(+)], cytoplasmic (GPD1, P21695); Phosphatidylglycerophosphatase and protein-tyrosine phosphatase 1 (PTPMT1, Q8WUK0); 1-acyl-sn-glycerol-3-phosphate acyltransferase epsilon (AGPAT5, Q9NUQ2)

## Metabolites
Anteisotridecanoyl-CoA; CDP-DG(i-12:0/a-13:0); CDP-DG(i-16:0/i-17:0); CL(i-12:0/a-13:0/i-16:0/i-17:0); Coenzyme A; Cytidine monophosphate; Cytidine triphosphate; Dihydroxyacetone phosphate; Glycerol 3-phosphate; Hydrogen Ion; Isododecanoyl-CoA; LPA(i-12:0/0:0); NAD; NADH; PA(i-12:0/a-13:0); PG(i-12:0/a-13:0); PGP(i-12:0/a-13:0); Phosphate; Pyrophosphate; Water

## Reactions
1. NADH + Dihydroxyacetone phosphate + Hydrogen Ion => NAD + Glycerol 3-phosphate; catalysed by Glycerol-3-phosphate dehydrogenase [NAD(+)], cytoplasmic (GPD1)
2. Isododecanoyl-CoA + Glycerol 3-phosphate => Coenzyme A + LPA(i-12:0/0:0); catalysed by Glycerol-3-phosphate acyltransferase 1, mitochondrial (GPAM)
3. LPA(i-12:0/0:0) + Anteisotridecanoyl-CoA => Coenzyme A + PA(i-12:0/a-13:0); catalysed by 1-acyl-sn-glycerol-3-phosphate acyltransferase epsilon (AGPAT5)
4. Cytidine triphosphate + PA(i-12:0/a-13:0) => CDP-DG(i-12:0/a-13:0) + Pyrophosphate; catalysed by Phosphatidate cytidylyltransferase 2 (CDS2); EC 2.7.7.41
5. CDP-DG(i-12:0/a-13:0) + Glycerol 3-phosphate => Cytidine monophosphate + PGP(i-12:0/a-13:0); catalysed by CDP-diacylglycerol--glycerol-3-phosphate 3-phosphatidyltransferase, mitochondrial (PGS1); EC 2.7.8.5
6. Water + PGP(i-12:0/a-13:0) => PG(i-12:0/a-13:0) + Phosphate; catalysed by Phosphatidylglycerophosphatase and protein-tyrosine phosphatase 1 (PTPMT1)
7. PG(i-12:0/a-13:0) + CDP-DG(i-16:0/i-17:0) => Cytidine monophosphate + CL(i-12:0/a-13:0/i-16:0/i-17:0); catalysed by Cardiolipin synthase (CRLS1)

## Linked pathways
Glycolysis via Dihydroxyacetone phosphate

## References
PMID 16678169, PMID 21173190, PMID 22409430, PMID 18238778, PMID 16460752, PMID 24549054, PMID 7772607, PMID 14702039, PMID 17974005